# De Novo Triacylglycerol Biosynthesis TG(18:3(6Z,9Z,12Z)/18:3(6Z,9Z,12Z)/22:2(13Z,16Z)) (SMP0066871, PW067881)

Organism: Mus musculus
Category: Metabolic
Propagated by homology from PW025477

## Description
A triglyceride (TG, triacylglycerol, TAG, or triacylglyceride) is an ester derived from glycerol and three fatty acids. Triglycerides are the main constituents of body fat in humans and other animals, as well as vegetable fat. They are also present in the blood to enable the bidirectional transference of adipose fat and blood glucose from the liver, and are a major component of human skin oils (Wikipedia). De novo biosynthesis of triglycerides is also known as the phosphatidic acid pathway, and it is mainly associated with the liver and adipose tissue. All membrane-localized enzymes are coloured dark green in the image. First, dihydroxyacetone phosphate (or glycerone phosphate) from glycolysis is used by the cytosolic enzyme glycerol-3-phosphate dehydrogenase [NAD(+)] to synthesize sn-glycerol 3-phosphate. Second, the mitochondrial outer membrane enzyme glycerol-3-phosphate acyltransferase esterifies an acyl-group to the sn-1 position of sn-glycerol 3-phosphate to form 1-acyl-sn-glycerol 3-phosphate (lysophosphatidic acid or LPA). The next three steps are localized to the endoplasmic reticulum membrane. The enzyme 1-acyl-sn-glycerol-3-phosphate acyltransferase converts LPA into phosphatidic acid (1,2-diacyl-sn-glycerol 3-phosphate) by esterifying an acyl-group to the sn-2 position of the glycerol backbone. Next, magnesium-dependent phosphatidate phosphatase catalyzes the conversion of phosphatidic acid into diacylglycerol. Last, the enzyme diacylglycerol O-acyltransferase synthesizes triacylglycerol from diacylglycerol and a fatty acyl-CoA.

## Reactions and transport
1. NADH + Dihydroxyacetone phosphate + Hydrogen Ion => NAD + Glycerol 3-phosphate; catalysed by Glycerol-3-phosphate dehydrogenase [NAD(+)], cytoplasmic (Gpd1)
2. gamma-Linolenoyl-CoA + Glycerol 3-phosphate => Coenzyme A + LPA(18:3(6Z,9Z,12Z)/0:0); catalysed by Glycerol-3-phosphate acyltransferase 1, mitochondrial (Gpam)
3. Transport: LPA(18:3(6Z,9Z,12Z)/0:0) [Mitochondrial Outer Membrane] => LPA(18:3(6Z,9Z,12Z)/0:0) [Endoplasmic Reticulum Membrane]
4. LPA(18:3(6Z,9Z,12Z)/0:0) + gamma-Linolenoyl-CoA => Coenzyme A + PA(18:3(6Z,9Z,12Z)/18:3(6Z,9Z,12Z)); catalysed by 1-acyl-sn-glycerol-3-phosphate acyltransferase beta (Agpat2)
5. Water + PA(18:3(6Z,9Z,12Z)/18:3(6Z,9Z,12Z)) => DG(18:3(6Z,9Z,12Z)/18:3(6Z,9Z,12Z)/0:0) + Phosphate; catalysed by Phosphatidate phosphatase LPIN1 (Lpin1)
6. DG(18:3(6Z,9Z,12Z)/18:3(6Z,9Z,12Z)/0:0) + Docosadienoyl-CoA => Coenzyme A + TG(18:3(6Z,9Z,12Z)/18:3(6Z,9Z,12Z)/22:2(13Z,16Z)); catalysed by Diacylglycerol O-acyltransferase 1 (Dgat1)

## Linked pathways
Glycolysis via Dihydroxyacetone phosphate

## Proteins
Diacylglycerol O-acyltransferase 1 (Dgat1, Q9Z2A7); Glycerol-3-phosphate acyltransferase 1, mitochondrial (Gpam, Q61586); Phosphatidate phosphatase LPIN1 (Lpin1, Q91ZP3); 1-acyl-sn-glycerol-3-phosphate acyltransferase beta (Agpat2, Q8K3K7); Glycerol-3-phosphate dehydrogenase [NAD(+)], cytoplasmic (Gpd1, P13707)

## Metabolites
Coenzyme A; DG(18:3(6Z,9Z,12Z)/18:3(6Z,9Z,12Z)/0:0); Dihydroxyacetone phosphate; Docosadienoyl-CoA; Glycerol 3-phosphate; Hydrogen Ion; LPA(18:3(6Z,9Z,12Z)/0:0); NAD; NADH; PA(18:3(6Z,9Z,12Z)/18:3(6Z,9Z,12Z)); Phosphate; TG(18:3(6Z,9Z,12Z)/18:3(6Z,9Z,12Z)/22:2(13Z,16Z)); Water; gamma-Linolenoyl-CoA

## References
PMID 8944226